Helicobacter pylori 26695_GCF_000307795.1.seed (wupeng1998/PEAR): superpathway of chorismate metabolism
Organism: Helicobacter pylori 26695
4 reactions and 2 genes.
The model file names no subsystems; reactions are grouped by the subsystem or pathway that their identifiers have in BiGG, VMH, KEGG or MetaCyc, so a group may be only a fragment of its pathway.

1. GTP 7,8-8,9-dihydrolase, EC 3.5.4.16
   H2O + GTP -> Formate + H+ + 7,8-Dihydroneopterin 3'-triphosphate  (cytosol)
   Genes: WP_000427004.1

2. 1,4-dihydroxy-2-naphthoate octaprenyltransferase, EC 2.5.1.74
   1-4-Dihydroxy-2-naphthoate + Farnesylfarnesylgeraniol -> CO2 + PPi + 2-Demethylmenaquinol 8  (cytosol)

3. S-adenosylmethione:2-demthylmenaquinole methyltransferase (menaquinone 8), EC 2.1.1.163
   S-Adenosyl-L-methionine + 2-Demethylmenaquinol 8 <-> S-Adenosyl-homocysteine + H+ + Menaquinol 8  (cytosol)
   Genes: WP_000711694.1

4. 5-demethylubiquinone-8 methyltransferase, EC 2.1.1.64
   S-Adenosyl-L-methionine + 2-Octaprenyl-3-methyl-5-hydroxy-6-methoxy-1,4-benzoquinone -> S-Adenosyl-homocysteine + H+ + Ubiquinol-8  (cytosol)